# Cardiolipin Biosynthesis CL(18:0/20:4(5Z,8Z,11Z,14Z)/20:4(5Z,8Z,11Z,14Z)/18:1(9Z)) (SMP0093736, PW094757)

Organism: Rattus norvegicus
Category: Metabolic

## Description
Cardiolipin (CL) is an important component of the inner mitochondrial membrane where it constitutes about 20% of the total lipid composition. It is essential for the optimal function of numerous enzymes that are involved in mitochondrial energy metabolism (Wikipedia). Cardiolipin biosynthesis occurs mainly in the mitochondria, but there also exists an alternative synthesis route for CDP-diacylglycerol that takes place in the endoplasmic reticulum. This second route may supplement this pathway. All membrane-localized enzymes are coloured dark green in the image. First, dihydroxyacetone phosphate (or glycerone phosphate) from glycolysis is used by the cytosolic enzyme glycerol-3-phosphate dehydrogenase [NAD(+)] to synthesize sn-glycerol 3-phosphate. Second, the mitochondrial outer membrane enzyme glycerol-3-phosphate acyltransferase esterifies an acyl-group to the sn-1 position of sn-glycerol 3-phosphate to form 1-acyl-sn-glycerol 3-phosphate (lysophosphatidic acid or LPA). Third, the enzyme 1-acyl-sn-glycerol-3-phosphate acyltransferase converts LPA into phosphatidic acid (PA or 1,2-diacyl-sn-glycerol 3-phosphate) by esterifying an acyl-group to the sn-2 position of the glycerol backbone. PA is then transferred to the inner mitochondrial membrane to continue cardiolipin synthesis. Fourth, magnesium-dependent phosphatidate cytidylyltransferase catalyzes the conversion of PA into CDP-diacylglycerol. Fifth, CDP-diacylglycerol--glycerol-3-phosphate 3-phosphatidyltransferase synthesizes phosphatidylglycerophosphate (PGP). Sixth, phosphatidylglycerophosphatase and protein-tyrosine phosphatase dephosphorylates PGP to form phosphatidylglycerol (PG). Last, cardiolipin synthase catalyzes the synthesis of cardiolipin by transferring a phosphatidyl group from a second CDP-diacylglycerol to PG. It requires a divalent metal cation cofactor.

## Reactions and transport
1. NADH + Dihydroxyacetone phosphate + Hydrogen Ion => NAD + Glycerol 3-phosphate; catalyst: Glycerol-3-phosphate dehydrogenase [NAD(+)], cytoplasmic (Gpd1l)
2. Stearoyl-CoA + Glycerol 3-phosphate => Coenzyme A + LPA(18:0/0:0); catalyst: Glycerol-3-phosphate acyltransferase 2, mitochondrial (Gpat2)
3. LPA(18:0/0:0) + Arachidonyl-CoA => Coenzyme A + PA(18:0/20:4(5Z,8Z,11Z,14Z)); catalyst: 1-acylglycerol-3-phosphate O-acyltransferase 1
4. Transport: PA(18:0/20:4(5Z,8Z,11Z,14Z)) [Mitochondrial Outer Membrane] => PA(18:0/20:4(5Z,8Z,11Z,14Z)) [Mitochondrial Inner Membrane]
5. Cytidine triphosphate + PA(18:0/20:4(5Z,8Z,11Z,14Z)) => CDP-DG(18:0/20:4(5Z,8Z,11Z,14Z)) + Pyrophosphate; catalyst: Phosphatidate cytidylyltransferase (Cds2); EC 2.7.7.41
6. CDP-DG(18:0/20:4(5Z,8Z,11Z,14Z)) + Glycerol 3-phosphate => PGP(18:0/20:4(5Z,8Z,11Z,14Z)) + Cytidine monophosphate; catalyst: CDP-diacylglycerol--glycerol-3-phosphate 3-phosphatidyltransferase (Pgs1); EC 2.7.8.5
7. PGP(18:0/20:4(5Z,8Z,11Z,14Z)) + Water => PG(18:0/20:4(5Z,8Z,11Z,14Z)) + Phosphate; catalyst: Phosphatidylglycerophosphatase and protein-tyrosine phosphatase 1 (Ptpmt1)
8. CDP-DG(20:4(5Z,8Z,11Z,14Z)/18:1(9Z)) + PG(18:0/20:4(5Z,8Z,11Z,14Z)) => Cytidine monophosphate + CL(18:0/20:4(5Z,8Z,11Z,14Z)/20:4(5Z,8Z,11Z,14Z)/18:1(9Z)); catalyst: Cardiolipin synthase (CMP-forming) (Crls1)

## Linked pathways
Glycolysis via Dihydroxyacetone phosphate

## Proteins
Phosphatidate cytidylyltransferase (Cds2, G3V8W2); Phosphatidylglycerophosphatase and protein-tyrosine phosphatase 1 (Ptpmt1, G3V7B6); CDP-diacylglycerol--glycerol-3-phosphate 3-phosphatidyltransferase (Pgs1, D4A5W8); Cardiolipin synthase (CMP-forming) (Crls1, Q5U2V5); Glycerol-3-phosphate dehydrogenase [NAD(+)] (Gpd1l, D3ZAP9); Glycerol-3-phosphate acyltransferase 2, mitochondrial (Gpat2, D3ZI76); 1-acylglycerol-3-phosphate O-acyltransferase 1

## Metabolites
Arachidonyl-CoA; CDP-DG(18:0/20:4(5Z,8Z,11Z,14Z)); CDP-DG(20:4(5Z,8Z,11Z,14Z)/18:1(9Z)); CL(18:0/20:4(5Z,8Z,11Z,14Z)/20:4(5Z,8Z,11Z,14Z)/18:1(9Z)); Coenzyme A; Cytidine monophosphate; Cytidine triphosphate; Dihydroxyacetone phosphate; Glycerol 3-phosphate; Hydrogen Ion; LPA(18:0/0:0); NAD; NADH; PA(18:0/20:4(5Z,8Z,11Z,14Z)); PG(18:0/20:4(5Z,8Z,11Z,14Z)); PGP(18:0/20:4(5Z,8Z,11Z,14Z)); Phosphate; Pyrophosphate; Stearoyl-CoA; Water